L-lysine biosynthesis III in an organism or community that the file does not name
Subsystem of Leptolyngbya_sp.O-77 (paromita98/RECONSTRUCTION-OF-GENOME-SCALE-METABOLIC-MODEL), a genome-scale metabolic model of an organism or community that the file does not name. It holds 6 reactions and 4 genes.

1. meso-2,6-diaminoheptanedioate carboxy-lyase (L-lysine-forming) (rxn00313_c0), EC 4.1.1.20
   H+ + meso-2,6-Diaminopimelate -> CO2 + L-Lysine  (cytosol)
   Genes: NZ_AP017367_1_778678_779964

2. ATP:L-aspartate 4-phosphotransferase (rxn00337_c0), EC 2.7.2.4
   ATP + L-Aspartate <-> ADP + 4-Phospho-L-aspartate  (cytosol)

3. L-Aspartate-4-semialdehyde:NADP+ oxidoreductase (phosphorylating) (rxn01643_c0), EC 1.2.1.11
   Phosphate + NADP + L-Aspartate4-semialdehyde <-> H+ + NADPH + 4-Phospho-L-aspartate  (cytosol)
   Genes: NZ_AP017367_1_4142046_4141057

4. L-Aspartate-4-semialdehyde hydro-lyase (adding pyruvate and cyclizing) (rxn01644_c0), EC 4.3.3.7, 4.2.1.52
   Pyruvate + L-Aspartate4-semialdehyde -> H2O + H+ + (2S,4S)-4-Hydroxy-2,3,4,5-tetrahydrodipicolinate  (cytosol)
   Genes: NZ_AP017367_1_4140979_4140122

5. 2,3,4,5-Tetrahydrodipicolinate:NAD+ oxidoreductase (rxn02928_c0), EC 1.17.1.8, 1.3.1.26
   H+ + NADH + (2S,4S)-4-Hydroxy-2,3,4,5-tetrahydrodipicolinate -> H2O + NAD + tetrahydrodipicolinate  (cytosol)
   Genes: NZ_AP017367_1_2345135_2344329

6. 2,3,4,5-Tetrahydrodipicolinate:NADP+ oxidoreductase (rxn02929_c0), EC 1.17.1.8, 1.3.1.26
   H+ + NADPH + (2S,4S)-4-Hydroxy-2,3,4,5-tetrahydrodipicolinate -> H2O + NADP + tetrahydrodipicolinate  (cytosol)
   Genes: NZ_AP017367_1_2345135_2344329